Pathway: Arginine biosynthesis - Leptolyngbya sp. 7M
KEGG pathway lept00220
Organism: Leptolyngbya sp. 7M (Prokaryotes > Bacteria > Cyanobacteriota > Leptolyngbya)
Genes are placed on KEGG's reference pathway by orthology. The organism may not use every step.
Only part of this genome's gene assignments is listed here.
Class: Metabolism > Amino acid metabolism

[Reactions]
* N-Acetyl-L-glutamate => N-Acetyl-L-glutamate 5-phosphate. ATP + N-Acetyl-L-glutamate <=> ADP + N-Acetyl-L-glutamate 5-phosphate (R02649, EC 2.7.2.8). Catalysed by acetylglutamate kinase: argB (JVX88_01955).
* N-Acetyl-L-glutamate 5-phosphate => N-Acetyl-L-glutamate 5-semialdehyde. N-Acetyl-L-glutamate 5-semialdehyde + Orthophosphate + NADP+ <=> N-Acetyl-L-glutamate 5-phosphate + NADPH + H+ (R03443, EC 1.2.1.38). Catalysed by N-acetyl-gamma-glutamyl-phosphate reductase: argC (JVX88_01970), argC (JVX88_15315).
* Ammonia => L-Glutamine. ATP + L-Glutamate + Ammonia <=> ADP + Orthophosphate + L-Glutamine (R00253, EC 6.3.1.2). Catalysed by glutamine synthetase: glnA (JVX88_10680).
* L-Glutamine => Carbamoyl phosphate. 2 ATP + L-Glutamine + HCO3- + H2O <=> 2 ADP + Orthophosphate + L-Glutamate + Carbamoyl phosphate (R00575, EC 6.3.5.5). Catalysed by carbamoyl-phosphate synthase large subunit: carB (JVX88_11415); carbamoyl-phosphate synthase small subunit: carA (JVX88_04885).
* L-Arginine => L-Ornithine + Urea. L-Arginine + H2O <=> L-Ornithine + Urea (R00551, EC 3.5.3.1). Catalysed by arginase: rocF (JVX88_02080).
* L-Glutamine => Ammonia. L-Glutamine + H2O <=> L-Glutamate + Ammonia (R00256, EC 3.5.1.2, 6.3.5.5). Catalysed by glutaminase: glsA (JVX88_18955); carbamoyl-phosphate synthase large subunit: carB; carbamoyl-phosphate synthase small subunit: carA; phosphoribosylformylglycinamidine synthase subunit PurQ / glutaminase: purQ (JVX88_10870).
* Urea => Ammonia + HCO3-. Urea + 2 H2O <=> HCO3- + 2 Ammonia (R13420, EC 3.5.1.5). Catalysed by urease subunit gamma: ureA (JVX88_30140).
